thiazole component of thiamine diphosphate biosynthesis II in an organism or community that the file does not name
Subsystem of akk_GCF_018847135.1 (Zhangjyfree/fast-mic-manuscript), a genome-scale metabolic model of an organism or community that the file does not name. It holds 4 reactions and 4 genes.

1. 1-Deoxy-D-xylulose-5-phosphate pyruvate-lyase (carboxylating) (rxn03909_c0), EC 2.2.1.7
   H+ + Pyruvate + Glyceraldehyde3-phosphate => CO2 + 1-deoxy-D-xylulose5-phosphate  (cytosol)
   Genes: NZ_CP072025_1_356

2. thiazole synthase (rxn27289_c0), EC 2.8.1.10
   1-deoxy-D-xylulose5-phosphate + C-terminal Gly-NH-CH(2)-C(O)SH residue + Iminoglycine => 2 H2O + (2R,5Z)-4-methyl-5-[2-(phosphonatooxy)ethylidene]-2,5-dihydro-1,3-thiazole-2-carboxylate + C-terminal Gly-Gly residue  (cytosol)
   Genes: NZ_CP072025_1_807

3. RXN-9787 (rxn25837_c0), EC 2.8.1.7
   L-Cysteine + a [ThiI sulfur-carrier protein]-L-cysteine => L-Alanine + a ThiI persulfide  (cytosol)
   Genes: NZ_CP072025_1_226 or NZ_CP072025_1_528

4. RXN-9788 (rxn25838_c0), EC 2.8.1.7
   2 Reducedferredoxin + a ThiI persulfide + Adenylated-ThiS-Proteins => AMP + 2 Oxidizedferredoxin + a [ThiI sulfur-carrier protein]-L-cysteine + C-terminal Gly-NH-CH(2)-C(O)SH residue  (cytosol)
   Genes: NZ_CP072025_1_226 or NZ_CP072025_1_528

Genes: NZ_CP072025_1_356, NZ_CP072025_1_226, NZ_CP072025_1_528, NZ_CP072025_1_807